A KEGG organism pathway
Organism: Klebsiella michiganensis HKOPL1 (Prokaryotes > Bacteria > Enterobacteria > Klebsiella)
Derived from the reference map by orthology, which does not show that the pathway is active here.

Genes
- rpoB (J415_01835): DNA-directed RNA polymerase subunit beta [K03043; EC 2.7.7.6]
- J415_01830: DNA-directed RNA polymerase subunit beta' [K03046; EC 2.7.7.6]
- J415_05510: DNA-directed RNA polymerase subunit alpha [K03040; EC 2.7.7.6]
- J415_03755: DNA-directed RNA polymerase subunit omega [K03060; EC 2.7.7.6]

Name of this pathway: RNA polymerase - Klebsiella michiganensis HKOPL1
KEGG pathway koy03020
Class: Genetic Information Processing > Transcription
